Pseudomonas_SEED_model (gregmedlock/psy_recon): Biosynthesis of unsaturated fatty acids
Organism: an organism or community that the file does not name
13 reactions and 2 genes.
The model file names no subsystems; reactions are grouped by the subsystem or pathway that their identifiers have in BiGG, VMH, KEGG or MetaCyc, so a group may be only a fragment of its pathway.

reaction | equation | compartment | EC | gene rule | PMID
rxn11726_c0: rxn11726 | H2O + (7Z,10Z,13Z,16Z)-Docosatetraenoyl-CoA ⇌ CoA + 2 H+ + Adrenic acid | cytosol_0 | 3.1.2.- | PSPTO_1559 | -
rxn07741_c0: rxn07741 | (6Z,9Z,12Z,15Z,18Z)-3-Hydroxytetracosapenta-6,9,12,15,18-enoyl-CoA ⇌ H2O + (2E,6Z,9Z,12Z,15Z,18Z)-Tetracosahexa-2,6,9,12,15,18-enoyl-CoA | cytosol_0 | 4.2.1.- | PSPTO_2944 | -
rxn11723_c0: rxn11723 | H2O + Nervonoyl-CoA ⇌ CoA + 2 H+ + Nervonic acid | cytosol_0 | 3.1.2.- | PSPTO_1559 | -
rxn07574_c0: enoyl-coa hydratase (c18:0) | 3-Hydroxystearoyl-CoA ⇌ H2O + (2E)-Octadecenoyl-CoA | cytosol_0 | 4.2.1.- | PSPTO_2944 | -
rxn11724_c0: rxn11724 | H2O + (7Z,10Z,13Z,16Z,19Z)-Docosapentaenoyl-CoA ⇌ CoA + 2 H+ + Docosapentaenoic acid | cytosol_0 | 3.1.2.- | PSPTO_1559 | -
rxn11721_c0: rxn11721 | H2O + Icosenoyl-CoA ⇌ CoA + 2 H+ + Icosenoic acid | cytosol_0 | 3.1.2.- | PSPTO_1559 | -
rxn11719_c0: rxn11719 | H2O + Behenoyl-CoA ⇌ CoA + H+ + Docosanoate | cytosol_0 | 3.1.2.- | PSPTO_1559 | -
rxn11722_c0: rxn11722 | H2O + Docosenoyl-CoA ⇌ CoA + 2 H+ + Erucic acid | cytosol_0 | 3.1.2.- | PSPTO_1559 | -
rxn11801_c0: rxn11801 | H2O + (13Z,16Z)-Docosadi-13,16-enoyl-CoA ⇌ CoA + 2 H+ + 13,16-Docosadienoic acid | cytosol_0 | 3.1.2.- | PSPTO_1559 | -
rxn11727_c0: rxn11727 | H2O + (11Z,14Z,17Z)-Icosatrienoyl-CoA ⇌ CoA + 2 H+ + ETA | cytosol_0 | 3.1.2.- | PSPTO_1559 | -
rxn11720_c0: rxn11720 | H2O + Lignoceroyl-CoA ⇌ CoA + 2 H+ + tetracosanoate | cytosol_0 | 3.1.2.- | PSPTO_1559 | -
rxn07725_c0: rxn07725 | (6Z,9Z,12Z,15Z,18Z,21Z)-3-Hydroxytetracosahexa-6,9,12,15,18,21- enoyl-CoA ⇌ H2O + (2E,6Z,9Z,12Z,15Z,18Z,21Z)-Tetracosahepta-2,6,9,12,15,18,21-enoyl- CoA | cytosol_0 | 4.2.1.- | PSPTO_2944 | -
rxn11725_c0: rxn11725 | H2O + (11Z,14Z)-Icosadienoyl-CoA ⇌ CoA + 2 H+ + Icosadienoic acid | cytosol_0 | 3.1.2.- | PSPTO_1559 | -